Path2Models BMID000000141417: Primary bile acid biosynthesis
Organism: Chlorobium chlorochromatii (strain CaD3)
1 reaction.
The model assigns no subsystems; reactions are grouped by the KEGG pathway of their KEGG reaction, so a group may be only a fragment of its pathway. Arrows are two-way because the pipeline did not curate directions.

1. Glycocholate amidohydrolase, EC 3.5.1.24
   glycocholate + H2O <=> glycine + cholate  (intracellular)
   KEGG R05835